# Microbial metabolism in diverse environments - Streptomyces goshikiensis (part 1 of 2)
KEGG pathway sgk01120
Organism: Streptomyces goshikiensis (Prokaryotes > Bacteria > Actinomycetota > Streptomyces)
Derived from the reference map by orthology, which does not show that the pathway is active here.
Class: Pathway map

## Pentose phosphate pathway (Pentose phosphate cycle) (module M00004, complete in this genome)
Step 1: beta-D-Glucose 6-phosphate <=> D-Glucono-1,5-lactone 6-phosphate. beta-D-Glucose 6-phosphate + NADP+ <=> D-Glucono-1,5-lactone 6-phosphate + NADPH + H+ (R02736, EC 1.1.1.363, 1.1.1.49). Catalysed by glucose-6-phosphate 1-dehydrogenase: zwf (PET44_08495), zwf (PET44_28500). Alternatively: beta-D-Glucose 6-phosphate + NAD+ <=> D-Glucono-1,5-lactone 6-phosphate + NADH + H+ (R10907, EC 1.1.1.363). Catalysed by glucose-6-phosphate 1-dehydrogenase: zwf.
Step 2: D-Glucono-1,5-lactone 6-phosphate <=> 6-Phospho-D-gluconate. D-Glucono-1,5-lactone 6-phosphate + H2O <=> 6-Phospho-D-gluconate (R02035, EC 3.1.1.31). Catalysed by 6-phosphogluconolactonase: pgl (PET44_08505).
Step 3: 6-Phospho-D-gluconate <=> D-Ribulose 5-phosphate. 6-Phospho-D-gluconate + NADP+ <=> D-Ribulose 5-phosphate + CO2 + NADPH + H+ (R01528, EC 1.1.1.44). Catalysed by 6-phosphogluconate dehydrogenase: gnd (PET44_16550), gnd (PET44_28505). Alternatively: 6-Phospho-D-gluconate + NAD+ <=> D-Ribulose 5-phosphate + CO2 + NADH + H+ (R10221, EC 1.1.1.343). Catalysed by 6-phosphogluconate dehydrogenase: gnd.
Step 4: D-Ribulose 5-phosphate <=> D-Xylulose 5-phosphate (R01529, EC 5.1.3.1). Catalysed by ribulose-phosphate 3-epimerase: rpe (PET44_06275).
Step 5: From the product of step 3: D-Ribulose 5-phosphate <=> D-Ribose 5-phosphate. D-Ribose 5-phosphate <=> D-Ribulose 5-phosphate (R01056, EC 5.3.1.6). Catalysed by ribose 5-phosphate isomerase B: PET44_00635, PET44_11560.
Step 6: D-Ribose 5-phosphate + D-Xylulose 5-phosphate <=> Sedoheptulose 7-phosphate + D-Glyceraldehyde 3-phosphate. Sedoheptulose 7-phosphate + D-Glyceraldehyde 3-phosphate <=> D-Ribose 5-phosphate + D-Xylulose 5-phosphate (R01641, EC 2.2.1.1). Catalysed by transketolase: tkt (PET44_08485), PET44_26785, PET44_26790.
Step 7: Sedoheptulose 7-phosphate + D-Glyceraldehyde 3-phosphate <=> D-Erythrose 4-phosphate + D-Fructose 6-phosphate (R08575, EC 2.2.1.2). Catalysed by transaldolase: tal (PET44_08490), PET44_17190.
Step 8: D-Erythrose 4-phosphate + D-Xylulose 5-phosphate <=> D-Fructose 6-phosphate + D-Glyceraldehyde 3-phosphate. D-Fructose 6-phosphate + D-Glyceraldehyde 3-phosphate <=> D-Erythrose 4-phosphate + D-Xylulose 5-phosphate (R01067, EC 2.2.1.1). Catalysed by transketolase: tkt, PET44_26785, PET44_26790.
Step 9: D-Fructose 6-phosphate <=> alpha-D-Glucose 6-phosphate. alpha-D-Glucose 6-phosphate <=> D-Fructose 6-phosphate (R13199, EC 5.3.1.9). Catalysed by glucose-6-phosphate isomerase: pgi (PET44_08510).
Step 10: alpha-D-Glucose 6-phosphate <=> beta-D-Glucose 6-phosphate (R02739, EC 5.3.1.9). Catalysed by glucose-6-phosphate isomerase: pgi.

## Assimilatory sulfate reduction, sulfate => H2S (module M00176, complete in this genome)
Step 1: Sulfate <=> Adenylyl sulfate. ATP + Sulfate <=> Diphosphate + Adenylyl sulfate (R00529, EC 2.7.7.4). Catalysed by sulfate adenylyltransferase subunit 1: PET44_25325; sulfate adenylyltransferase subunit 2: cysD (PET44_25330).
Step 2: Adenylyl sulfate <=> 3'-Phosphoadenylyl sulfate. ATP + Adenylyl sulfate <=> ADP + 3'-Phosphoadenylyl sulfate (R00509, EC 2.7.1.25). Catalysed by adenylylsulfate kinase: cysC (PET44_25335).
Step 3: 3'-Phosphoadenylyl sulfate <=> Sulfite. Thioredoxin + 3'-Phosphoadenylyl sulfate <=> Thioredoxin disulfide + Sulfite + Adenosine 3',5'-bisphosphate (R02021, EC 1.8.4.8). Catalysed by phosphoadenosine phosphosulfate reductase: PET44_25340.
Step 4: Sulfite <=> Hydrogen sulfide. Hydrogen sulfide + 3 NADP+ + 3 H2O <=> Sulfite + 3 NADPH + 3 H+ (R00858, EC 1.8.1.2). Catalysed by sulfite reductase (NADPH) flavoprotein alpha-component: PET44_27315. Alternatively: Hydrogen sulfide + 6 Oxidized ferredoxin + 3 H2O <=> Sulfite + 6 Reduced ferredoxin + 6 H+ (R00859, EC 1.8.7.1). Catalysed by sulfite reductase (ferredoxin): PET44_25350.

## Phosphate acetyltransferase-acetate kinase pathway, acetyl-CoA => acetate (module M00579, complete in this genome)
Step 1: Acetyl-CoA <=> Acetyl phosphate. Acetyl-CoA + Orthophosphate <=> CoA + Acetyl phosphate (R00230, EC 2.3.1.8). Catalysed by phosphate acetyltransferase: pta (PET44_22590).
Step 2: Acetyl phosphate <=> Acetate. ATP + Acetate <=> ADP + Acetyl phosphate (R00315, EC 2.7.2.1). Catalysed by acetate kinase: PET44_22585.

## CAM (Crassulacean acid metabolism), dark (module M00168, complete in this genome)
Step 1: Phosphoenolpyruvate + CO2 <=> Oxaloacetate. Orthophosphate + Oxaloacetate <=> H2O + Phosphoenolpyruvate + CO2 (R00345, EC 4.1.1.31). Catalysed by phosphoenolpyruvate carboxylase: ppc (PET44_13525).
Step 2: Oxaloacetate <=> (S)-Malate. (S)-Malate + NAD+ <=> Oxaloacetate + NADH + H+ (R00342, EC 1.1.1.37). Catalysed by malate dehydrogenase: PET44_19985.

## Reductive citrate cycle (Arnon-Buchanan cycle) (module M00173, partly present)
Step 1: Acetyl-CoA <=> Pyruvate. 2 Reduced ferredoxin + Acetyl-CoA + CO2 + 2 H+ <=> 2 Oxidized ferredoxin + Pyruvate + CoA (R01196, EC 1.2.7.11). Catalysed by 2-oxoglutarate/2-oxoacid ferredoxin oxidoreductase subunit alpha: PET44_19135; 2-oxoglutarate/2-oxoacid ferredoxin oxidoreductase subunit beta: PET44_19130.
Step 2: Pyruvate <=> Phosphoenolpyruvate. ATP + Pyruvate + H2O <=> AMP + Phosphoenolpyruvate + Orthophosphate (R00199, EC 2.7.9.2). Catalysed by pyruvate, water dikinase: ppsA (PET44_31980). Alternatively: ATP + Pyruvate + Orthophosphate <=> AMP + Phosphoenolpyruvate + Diphosphate (R00206, EC 2.7.9.1). Catalysed by pyruvate, orthophosphate dikinase: ppdK (PET44_11005).
Step 3: Phosphoenolpyruvate <=> Oxaloacetate. Reaction R00345 (ppc), as in step 1 of module M00168.
Step 4: Oxaloacetate <=> (S)-Malate. Reaction R00342 (PET44_19985), as in step 2 of module M00168.
Step 5: (S)-Malate <=> Fumarate. (S)-Malate <=> Fumarate + H2O (R01082, EC 4.2.1.2). Catalysed by fumarate hydratase, class I: PET44_20895; fumarate hydratase, class II: PET44_20880.
Step 6: Fumarate <=> Succinate. Quinone + Succinate <=> Hydroquinone + Fumarate (R02164, EC 1.3.5.1). Catalysed by succinate dehydrogenase flavoprotein subunit: sdhA (PET44_20105), PET44_21040, PET44_28055; succinate dehydrogenase iron-sulfur subunit: PET44_20100, PET44_21035, PET44_28060; succinate dehydrogenase cytochrome b subunit: sdhC (PET44_20115), PET44_28050; succinate dehydrogenase membrane anchor subunit: PET44_20110.
Step 7: Succinate <=> Succinyl-CoA. ATP + Succinate + CoA <=> ADP + Orthophosphate + Succinyl-CoA (R00405, EC 6.2.1.5). Catalysed by succinyl-CoA synthetase alpha subunit: sucD (PET44_19940); succinyl-CoA synthetase beta subunit: sucC (PET44_19935).
Step 8: Succinyl-CoA <=> 2-Oxoglutarate. 2 Reduced ferredoxin + Succinyl-CoA + CO2 + 2 H+ <=> 2 Oxidized ferredoxin + 2-Oxoglutarate + CoA (R01197, EC 1.2.7.11, 1.2.7.3). Catalysed by 2-oxoglutarate/2-oxoacid ferredoxin oxidoreductase subunit alpha: PET44_19135; 2-oxoglutarate/2-oxoacid ferredoxin oxidoreductase subunit beta: PET44_19130.
Step 9: 2-Oxoglutarate <=> Isocitrate. Isocitrate + NADP+ <=> 2-Oxoglutarate + CO2 + NADPH + H+ (R00267, EC 1.1.1.42). Catalysed by isocitrate dehydrogenase: PET44_05520.
Step 10: Isocitrate <=> cis-Aconitate. Isocitrate <=> cis-Aconitate + H2O (R01900, EC 4.2.1.3). Catalysed by aconitate hydratase: acnA (PET44_24965).
Step 11: cis-Aconitate <=> Citrate. Citrate <=> cis-Aconitate + H2O (R01325, EC 4.2.1.3). Catalysed by aconitate hydratase: acnA.
Step 12: Citrate <=> (3S)-Citryl-CoA. Reaction R01322. No gene is listed for this step.
Step 13: (3S)-Citryl-CoA <=> Oxaloacetate + Acetyl-CoA. Reaction R00354. No gene is listed for this step.

## Reductive pentose phosphate cycle (Calvin cycle) (module M00165, partly present)
Step 1: CO2 + D-Ribulose 1,5-bisphosphate <=> 3-Phospho-D-glycerate. Reaction R00024. No gene is listed for this step.
Step 2: 3-Phospho-D-glycerate <=> 3-Phospho-D-glyceroyl phosphate. ATP + 3-Phospho-D-glycerate <=> ADP + 3-Phospho-D-glyceroyl phosphate (R01512, EC 2.7.2.3). Catalysed by phosphoglycerate kinase: PET44_08530.
Step 3: 3-Phospho-D-glyceroyl phosphate <=> D-Glyceraldehyde 3-phosphate. D-Glyceraldehyde 3-phosphate + Orthophosphate + NAD+ <=> 3-Phospho-D-glyceroyl phosphate + NADH + H+ (R01061, EC 1.2.1.12). Catalysed by glyceraldehyde 3-phosphate dehydrogenase (phosphorylating): gap (PET44_08535), PET44_26360, gap (PET44_30920).
Step 4: D-Glyceraldehyde 3-phosphate <=> Glycerone phosphate (R01015, EC 5.3.1.1). Catalysed by triosephosphate isomerase (TIM): tpiA (PET44_08525).
Step 5: D-Glyceraldehyde 3-phosphate + Glycerone phosphate <=> D-Fructose 1,6-bisphosphate. D-Fructose 1,6-bisphosphate <=> Glycerone phosphate + D-Glyceraldehyde 3-phosphate (R01068, EC 4.1.2.13). Catalysed by fructose-bisphosphate aldolase, class II: PET44_04625, fbaA (PET44_17450).
Step 6: D-Fructose 1,6-bisphosphate <=> D-Fructose 6-phosphate. D-Fructose 1,6-bisphosphate + H2O <=> D-Fructose 6-phosphate + Orthophosphate (R00762, EC 3.1.3.11). Catalysed by fructose-1,6-bisphosphatase II: glpX (PET44_20910).
Step 7: D-Fructose 6-phosphate + D-Glyceraldehyde 3-phosphate <=> D-Erythrose 4-phosphate + D-Xylulose 5-phosphate. Reaction R01067 (tkt, PET44_26785, PET44_26790), as in step 8 of module M00004.
Step 8: D-Erythrose 4-phosphate + Glycerone phosphate <=> Sedoheptulose 1,7-bisphosphate. Sedoheptulose 1,7-bisphosphate <=> Glycerone phosphate + D-Erythrose 4-phosphate (R01829, EC 4.1.2.13). Catalysed by fructose-bisphosphate aldolase, class II: PET44_04625, fbaA.
Step 9: From the product of step 7: D-Erythrose 4-phosphate + D-Fructose 6-phosphate <=> Sedoheptulose 7-phosphate + D-Glyceraldehyde 3-phosphate. Reaction R08575 (tal, PET44_17190), as in step 7 of module M00004.
Step 10: From the product of step 8: Sedoheptulose 1,7-bisphosphate <=> Sedoheptulose 7-phosphate. Reaction R01845. No gene is listed for this step.
Step 11: Sedoheptulose 7-phosphate + D-Glyceraldehyde 3-phosphate <=> D-Ribose 5-phosphate + D-Xylulose 5-phosphate. Reaction R01641 (tkt, PET44_26785, PET44_26790), as in step 6 of module M00004.
Step 12: D-Ribose 5-phosphate <=> D-Ribulose 5-phosphate. Reaction R01056 (PET44_00635, PET44_11560), as in step 5 of module M00004.
Step 13: From the product of step 11: D-Xylulose 5-phosphate <=> D-Ribulose 5-phosphate. Reaction R01529 (rpe), as in step 4 of module M00004.
Step 14: D-Ribulose 5-phosphate <=> D-Ribulose 1,5-bisphosphate. Reaction R01523. No gene is listed for this step.

## Lysine degradation, bacteria, L-lysine => glutarate => succinate/acetyl-CoA (module M00957, partly present)
Step 1: L-Lysine <=> 5-Aminopentanamide. L-Lysine + Oxygen <=> 5-Aminopentanamide + CO2 + H2O (R00449, EC 1.13.12.2). Catalysed by lysine 2-monooxygenase: PET44_03345, PET44_06005.
Step 2: 5-Aminopentanamide <=> 5-Aminopentanoate. 5-Aminopentanamide + H2O <=> 5-Aminopentanoate + Ammonia (R02273, EC 3.5.1.30). Catalysed by 5-aminopentanamidase: PET44_06010.
Step 3: 5-Aminopentanoate <=> 5-Oxopentanoate. 5-Aminopentanoate + 2-Oxoglutarate <=> 5-Oxopentanoate + L-Glutamate (R02274, EC 2.6.1.48). Catalysed by 4-aminobutyrate aminotransferase / (S)-3-amino-2-methylpropionate transaminase / 5-aminovalerate transaminase: gabT (PET44_23775).
Step 4: 5-Oxopentanoate <=> Glutarate. 5-Oxopentanoate + NAD+ + H2O <=> Glutarate + NADH + H+ (R02401, EC 1.2.1.20). Catalysed by succinate-semialdehyde dehydrogenase / glutarate-semialdehyde dehydrogenase: PET44_19805, PET44_27735.
Step 5: Glutarate + 2-Oxoglutarate <=> (S)-2-Hydroxyglutarate + Succinate. Reaction R12216. No gene is listed for this step.
Step 6: (S)-2-Hydroxyglutarate <=> 2-Oxoglutarate. (S)-2-Hydroxyglutarate + Quinone <=> 2-Oxoglutarate + Hydroquinone (R12217, EC 1.1.5.13). Catalysed by (S)-2-hydroxyglutarate dehydrogenase: lhgO (PET44_15560).
Step 7: From the product of step 4: Glutarate <=> Glutaryl-CoA. Reaction R13035. No gene is listed for this step.
Step 8: Glutaryl-CoA <=> Crotonoyl-CoA. Glutaryl-CoA + Electron-transferring flavoprotein <=> Crotonoyl-CoA + Reduced electron-transferring flavoprotein + CO2 (R02488, EC 1.3.8.6). Catalysed by glutaryl-CoA dehydrogenase: PET44_07685.
Step 9: Crotonoyl-CoA <=> (S)-3-Hydroxybutanoyl-CoA. (S)-3-Hydroxybutanoyl-CoA <=> Crotonoyl-CoA + H2O (R03026, EC 4.2.1.17). Catalysed by enoyl-CoA hydratase: PET44_22760, PET44_27785; 3-hydroxyacyl-CoA dehydrogenase / enoyl-CoA hydratase / 3-hydroxybutyryl-CoA epimerase: PET44_26535.
Step 10: (S)-3-Hydroxybutanoyl-CoA <=> Acetoacetyl-CoA. (S)-3-Hydroxybutanoyl-CoA + NAD+ <=> Acetoacetyl-CoA + NADH + H+ (R01975, EC 1.1.1.35). Catalysed by 3-hydroxyacyl-CoA dehydrogenase / enoyl-CoA hydratase / 3-hydroxybutyryl-CoA epimerase: PET44_26535.
Step 11: Acetoacetyl-CoA <=> Acetyl-CoA. 2 Acetyl-CoA <=> CoA + Acetoacetyl-CoA (R00238, EC 2.3.1.16, 2.3.1.9). Catalysed by acetyl-CoA C-acetyltransferase: PET44_04515, PET44_08895, PET44_10425, PET44_13305, PET44_22430, PET44_26530; acetyl-CoA acyltransferase: PET44_10315, PET44_25035.

## Phenylacetate degradation, phenylaxetate => acetyl-CoA/succinyl-CoA (module M00878, partly present)
Step 1: Phenylacetic acid <=> Phenylacetyl-CoA. ATP + Phenylacetic acid + CoA <=> AMP + Diphosphate + Phenylacetyl-CoA (R02539, EC 6.2.1.30). Catalysed by phenylacetate-CoA ligase: paaF (PET44_04545).
Step 2: Phenylacetyl-CoA <=> 2-(1,2-Epoxy-1,2-dihydrophenyl)acetyl-CoA. Phenylacetyl-CoA + Oxygen + NADPH + H+ <=> 2-(1,2-Epoxy-1,2-dihydrophenyl)acetyl-CoA + H2O + NADP+ (R09838, EC 1.14.13.149). Catalysed by ring-1,2-phenylacetyl-CoA epoxidase subunit PaaA: paaA (PET44_16750); ring-1,2-phenylacetyl-CoA epoxidase subunit PaaB: paaB (PET44_16745); ring-1,2-phenylacetyl-CoA epoxidase subunit PaaC: paaC (PET44_16740); ring-1,2-phenylacetyl-CoA epoxidase subunit PaaD: paaJ (PET44_16735); ring-1,2-phenylacetyl-CoA epoxidase subunit PaaE: PET44_16730.
Step 3: 2-(1,2-Epoxy-1,2-dihydrophenyl)acetyl-CoA <=> 2-Oxepin-2(3H)-ylideneacetyl-CoA (R09837, EC 5.3.3.18). Catalysed by 2-(1,2-epoxy-1,2-dihydrophenyl)acetyl-CoA isomerase: PET44_14420, PET44_21220.
Step 4: 2-Oxepin-2(3H)-ylideneacetyl-CoA <=> 3-Oxo-5,6-dehydrosuberyl-CoA semialdehyde. Reaction R09836. No gene is listed for this step.
Step 5: 3-Oxo-5,6-dehydrosuberyl-CoA semialdehyde <=> 3-Oxo-5,6-dehydrosuberyl-CoA. Reaction R09820. No gene is listed for this step.
Step 6: 3-Oxo-5,6-dehydrosuberyl-CoA <=> 5-Carboxy-2-pentenoyl-CoA. 3-Oxo-5,6-dehydrosuberyl-CoA + CoA <=> 5-Carboxy-2-pentenoyl-CoA + Acetyl-CoA (R09839, EC 2.3.1.223). Catalysed by 2-(1,2-epoxy-1,2-dihydrophenyl)acetyl-CoA isomerase: PET44_14420, PET44_21220.
Step 7: 5-Carboxy-2-pentenoyl-CoA <=> (3S)-3-Hydroxyadipyl-CoA. 5-Carboxy-2-pentenoyl-CoA + H2O <=> (3S)-3-Hydroxyadipyl-CoA (R06942, EC 4.2.1.17). Catalysed by enoyl-CoA hydratase: PET44_22760, PET44_27785; 3-hydroxyacyl-CoA dehydrogenase / enoyl-CoA hydratase / 3-hydroxybutyryl-CoA epimerase: PET44_26535.
Step 8: (3S)-3-Hydroxyadipyl-CoA <=> 3-Oxoadipyl-CoA. (3S)-3-Hydroxyadipyl-CoA + NAD+ <=> 3-Oxoadipyl-CoA + NADH + H+ (R06941, EC 1.1.1.157, 1.1.1.35). Catalysed by 3-hydroxybutyryl-CoA dehydrogenase: PET44_03080, PET44_06925, PET44_16775, PET44_22360, PET44_26115, PET44_27740; 3-hydroxyacyl-CoA dehydrogenase / enoyl-CoA hydratase / 3-hydroxybutyryl-CoA epimerase: PET44_26535.
Step 9: 3-Oxoadipyl-CoA <=> Succinyl-CoA. Succinyl-CoA + Acetyl-CoA <=> CoA + 3-Oxoadipyl-CoA (R00829, EC 2.3.1.16). Catalysed by acetyl-CoA acyltransferase: PET44_10315, PET44_25035.

## Semi-phosphorylative Entner-Doudoroff pathway, gluconate => glycerate-3P (module M00308, partly present)
Step 1: D-Gluconic acid <=> 2-Dehydro-3-deoxy-D-gluconate. Reaction R01538. No gene is listed for this step.
Step 2: 2-Dehydro-3-deoxy-D-gluconate <=> 2-Dehydro-3-deoxy-6-phospho-D-gluconate. ATP + 2-Dehydro-3-deoxy-D-gluconate <=> ADP + 2-Dehydro-3-deoxy-6-phospho-D-gluconate (R01541, EC 2.7.1.45). Catalysed by 2-dehydro-3-deoxygluconokinase: PET44_29245, PET44_33170.
Step 3: 2-Dehydro-3-deoxy-6-phospho-D-gluconate <=> D-Glyceraldehyde 3-phosphate + Pyruvate (R05605, EC 4.1.2.14). Catalysed by 2-dehydro-3-deoxyphosphogluconate aldolase / (4S)-4-hydroxy-2-oxoglutarate aldolase: PET44_29240, PET44_33165.
Step 4: D-Glyceraldehyde 3-phosphate <=> 3-Phospho-D-glyceroyl phosphate. Reaction R01061 (gap, PET44_26360), as in step 3 of module M00165.
Step 5: 3-Phospho-D-glyceroyl phosphate <=> 3-Phospho-D-glycerate. Reaction R01512 (PET44_08530), as in step 2 of module M00165.

## Ectoine biosynthesis, aspartate => ectoine (module M00033, partly present)
Step 1: L-Aspartate <=> 4-Phospho-L-aspartate. ATP + L-Aspartate <=> ADP + 4-Phospho-L-aspartate (R00480, EC 2.7.2.4). Catalysed by aspartate kinase: PET44_17630.
Step 2: 4-Phospho-L-aspartate <=> L-Aspartate 4-semialdehyde. L-Aspartate 4-semialdehyde + Orthophosphate + NADP+ <=> 4-Phospho-L-aspartate + NADPH + H+ (R02291, EC 1.2.1.11). Catalysed by aspartate-semialdehyde dehydrogenase: PET44_11625, PET44_17635.
Step 3: L-Aspartate 4-semialdehyde <=> L-2,4-Diaminobutanoate. L-Glutamate + L-Aspartate 4-semialdehyde <=> 2-Oxoglutarate + L-2,4-Diaminobutanoate (R06977, EC 2.6.1.76). Catalysed by diaminobutyrate-2-oxoglutarate transaminase: PET44_24265.
Step 4: L-2,4-Diaminobutanoate <=> N(gamma)-Acetyldiaminobutyrate. Reaction R06978. No gene is listed for this step.
Step 5: N(gamma)-Acetyldiaminobutyrate <=> Ectoine. Reaction R06979. No gene is listed for this step.

## Further reactions
  Acetyl-CoA <=> Malonyl-CoA. ATP + Acetyl-CoA + HCO3- <=> ADP + Orthophosphate + Malonyl-CoA (R00742, EC 6.4.1.2). Catalysed by acetyl-CoA/propionyl-CoA/long-chain acyl-CoA carboxylase, biotin carboxylase, biotin carboxyl carrier protein: PET44_20380.
  3-Hydroxypropionyl-CoA <=> Propenoyl-CoA. 3-Hydroxypropionyl-CoA <=> Propenoyl-CoA + H2O (R03045, EC 4.2.1.17). Catalysed by enoyl-CoA hydratase: PET44_22760, PET44_27785; 3-hydroxyacyl-CoA dehydrogenase / enoyl-CoA hydratase / 3-hydroxybutyryl-CoA epimerase: PET44_26535.
  Propanoyl-CoA <=> (S)-Methylmalonyl-CoA. ATP + Propanoyl-CoA + HCO3- <=> ADP + Orthophosphate + (S)-Methylmalonyl-CoA (R01859, EC 6.4.1.3). Catalysed by acetyl-CoA/propionyl-CoA/long-chain acyl-CoA carboxylase, biotin carboxylase, biotin carboxyl carrier protein: PET44_20380; propionyl-CoA/long-chain acyl-CoA carboxylase carboxyl transferase subunit: PET44_20405; acyl-CoA carboxylase epsilon subunit: PET44_20400.
  (S)-Methylmalonyl-CoA <=> (R)-Methylmalonyl-CoA. (R)-Methylmalonyl-CoA <=> (S)-Methylmalonyl-CoA (R02765, EC 5.1.99.1). Catalysed by methylmalonyl-CoA/ethylmalonyl-CoA epimerase: mce (PET44_22425).
  (R)-Methylmalonyl-CoA <=> Succinyl-CoA (R00833, EC 5.4.99.2). Catalysed by methylmalonyl-CoA mutase: scpA (PET44_24685), PET44_24690; methylmalonyl-CoA mutase, N-terminal domain: PET44_20140.
  2-Hydroxymuconate <=> gamma-Oxalocrotonate (R03966, EC 5.3.2.6). Catalysed by 4-oxalocrotonate tautomerase: PET44_01290, PET44_35230.
  4-Hydroxy-2-oxopentanoate <=> Pyruvate + Acetaldehyde. Acetaldehyde + Pyruvate <=> 4-Hydroxy-2-oxopentanoate (R00750, EC 4.1.3.39). Catalysed by 4-hydroxy 2-oxovalerate aldolase: dmpG (PET44_13720).
  Acetaldehyde <=> Acetyl-CoA. Acetaldehyde + CoA + NAD+ <=> Acetyl-CoA + NADH + H+ (R00228, EC 1.2.1.10). Catalysed by acetaldehyde dehydrogenase: PET44_13725.
  2-Hydroxy-5-methyl-cis,cis-muconate <=> 2-Oxo-5-methyl-cis-muconate (R05389, EC 5.3.2.6). Catalysed by 4-oxalocrotonate tautomerase: PET44_01290, PET44_35230.
  (2S)-Ethylmalonyl-CoA <=> (2R)-Ethylmalonyl-CoA (R09979, EC 5.1.99.1). Catalysed by methylmalonyl-CoA/ethylmalonyl-CoA epimerase: mce.
  (2R)-Ethylmalonyl-CoA <=> (2S)-Methylsuccinyl-CoA (R09292, EC 5.4.99.63). Catalysed by ethylmalonyl-CoA mutase: PET44_26100.
  Oxaloacetate + Acetyl-CoA <=> Citrate. Citrate + CoA <=> Acetyl-CoA + H2O + Oxaloacetate (R00351, EC 2.3.3.1). Catalysed by citrate synthase: PET44_11910, PET44_14650, PET44_24445, PET44_24450.
  Isocitrate <=> Oxalosuccinate. Isocitrate + NADP+ <=> Oxalosuccinate + NADPH + H+ (R01899, EC 1.1.1.42). Catalysed by isocitrate dehydrogenase: PET44_05520.
  Oxalosuccinate <=> 2-Oxoglutarate. Oxalosuccinate <=> 2-Oxoglutarate + CO2 (R00268, EC 1.1.1.42). Catalysed by isocitrate dehydrogenase: PET44_05520.
  2-Oxoglutarate <=> L-Glutamate. L-Glutamate + NADP+ + H2O <=> 2-Oxoglutarate + Ammonia + NADPH + H+ (R00248, EC 1.4.1.13, 1.4.1.4). Catalysed by glutamate dehydrogenase (NADP+): gdhA (PET44_34020); glutamate synthase (NADPH) large chain: gltB (PET44_08995); glutamate synthase (NADPH) small chain: PET44_08990, PET44_14020.
  L-Lysine <=> D-Lysine (R00460, EC 5.1.1.10). Catalysed by amino-acid racemase: PET44_02800.
  Glycine <=> L-Serine. 5,10-Methylenetetrahydrofolate + Glycine + H2O <=> Tetrahydrofolate + L-Serine (R00945, EC 2.1.2.1). Catalysed by glycine hydroxymethyltransferase: PET44_20035, PET44_22275, PET44_22825.
  D-Glycerate <=> 2-Phospho-D-glycerate. D-Glycerate + ATP <=> 2-Phospho-D-glycerate + ADP (R08572, EC 2.7.1.165). Catalysed by glycerate 2-kinase: PET44_26070.
  2-Phospho-D-glycerate <=> Phosphoenolpyruvate. 2-Phospho-D-glycerate <=> Phosphoenolpyruvate + H2O (R00658, EC 4.2.1.11). Catalysed by enolase 1/2/3: eno (PET44_13370).
  trans-Cinnamate <=> cis-3-(3-Carboxyethenyl)-3,5-cyclohexadiene-1,2-diol. trans-Cinnamate + Oxygen + NADH + H+ <=> cis-3-(3-Carboxyethenyl)-3,5-cyclohexadiene-1,2-diol + NAD+ (R06783, EC 1.14.12.19). Catalysed by 3-phenylpropionate/trans-cinnamate dioxygenase ferredoxin reductase component: PET44_02925, PET44_09410, PET44_10950, PET44_31290; 3-phenylpropionate/trans-cinnamate dioxygenase ferredoxin component: PET44_08430.
  trans-3-Hydroxycinnamate <=> trans-2,3-Dihydroxycinnamate. trans-3-Hydroxycinnamate + Oxygen + NADH + H+ <=> trans-2,3-Dihydroxycinnamate + H2O + NAD+ (R06787, EC 1.14.13.127). Catalysed by 3-(3-hydroxy-phenyl)propionate hydroxylase: PET44_24150, PET44_33885, PET44_33930.
  p-Tolualdehyde <=> Toluate. p-Tolualdehyde + NADP+ + H2O <=> Toluate + NADPH + H+ (R05289, EC 1.2.1.28). Catalysed by benzaldehyde dehydrogenase (NAD): PET44_28155.
  2-Methylbenzaldehyde <=> o-Toluate. 2-Methylbenzaldehyde + NADP+ + H2O <=> o-Toluate + NADPH + H+ (R05663, EC 1.2.1.28). Catalysed by benzaldehyde dehydrogenase (NAD): PET44_28155.
  3-Methylbenzaldehyde <=> m-Methylbenzoate. 3-Methylbenzaldehyde + NADP+ + H2O <=> m-Methylbenzoate + NADPH + H+ (R05664, EC 1.2.1.28). Catalysed by benzaldehyde dehydrogenase (NAD): PET44_28155.
  Acetate <=> Acetyl-CoA. ATP + Acetate + CoA <=> AMP + Diphosphate + Acetyl-CoA (R00235, EC 6.2.1.1). Catalysed by acetyl-CoA synthetase: acs (PET44_17805), PET44_25625.
  10-Formyltetrahydrofolate <=> 5,10-Methenyltetrahydrofolate. 5,10-Methenyltetrahydrofolate + H2O <=> 10-Formyltetrahydrofolate + H+ (R01655, EC 3.5.4.9). Catalysed by methylenetetrahydrofolate dehydrogenase (NADP+) / methenyltetrahydrofolate cyclohydrolase: PET44_19975, PET44_26230.
  5,10-Methenyltetrahydrofolate <=> 5,10-Methylenetetrahydrofolate. 5,10-Methylenetetrahydrofolate + NADP+ <=> 5,10-Methenyltetrahydrofolate + NADPH (R01220, EC 1.5.1.5). Catalysed by methylenetetrahydrofolate dehydrogenase (NADP+) / methenyltetrahydrofolate cyclohydrolase: PET44_19975, PET44_26230.
  5,10-Methylenetetrahydrofolate <=> 5-Methyltetrahydrofolate. 5-Methyltetrahydrofolate + NAD+ <=> 5,10-Methylenetetrahydrofolate + NADH + H+ (R07168, EC 1.5.1.54). Catalysed by methylenetetrahydrofolate reductase (NADH): metF (PET44_09395), metF (PET44_33770).
  5-Amino-6-(1-D-ribitylamino)uracil <=> 5-Amino-5-(4-hydroxybenzyl)-6-(D-ribitylimino)-5,6-dihydrouracil. 5-Amino-6-(1-D-ribitylamino)uracil + L-Tyrosine + S-Adenosyl-L-methionine <=> 5-Amino-5-(4-hydroxybenzyl)-6-(D-ribitylimino)-5,6-dihydrouracil + Iminoglycine + L-Methionine + 5'-Deoxyadenosine (R12161, EC 2.5.1.147). Catalysed by FO synthase: PET44_14130.
  5-Amino-5-(4-hydroxybenzyl)-6-(D-ribitylimino)-5,6-dihydrouracil <=> 7,8-Didemethyl-8-hydroxy-5-deazariboflavin. 5-Amino-5-(4-hydroxybenzyl)-6-(D-ribitylimino)-5,6-dihydrouracil + S-Adenosyl-L-methionine <=> 7,8-Didemethyl-8-hydroxy-5-deazariboflavin + Ammonia + L-Methionine + 5'-Deoxyadenosine (R12162, EC 4.3.1.32). Catalysed by FO synthase: PET44_14130.
  (2S)-Lactyl-2-diphospho-5'-guanosine + 7,8-Didemethyl-8-hydroxy-5-deazariboflavin <=> Coenzyme F420-0. 7,8-Didemethyl-8-hydroxy-5-deazariboflavin + (2S)-Lactyl-2-diphospho-5'-guanosine <=> Coenzyme F420-0 + GMP (R09398, EC 2.7.8.28). Catalysed by LPPG:FO 2-phospho-L-lactate transferase: cofD (PET44_13115).
  Coenzyme F420-0 <=> Coenzyme F420-1. Coenzyme F420-0 + GTP + L-Glutamate <=> Coenzyme F420-1 + GDP + Orthophosphate (R09399, EC 6.3.2.31). Catalysed by dehydro coenzyme F420 reductase / coenzyme F420-0:L-glutamate ligase / coenzyme F420-1:gamma-L-glutamate ligase: PET44_13120.
  Coenzyme F420-1 <=> Coenzyme F420. Coenzyme F420-1 + GTP + L-Glutamate <=> Coenzyme F420 + GDP + Orthophosphate (R09400, EC 6.3.2.34). Catalysed by dehydro coenzyme F420 reductase / coenzyme F420-0:L-glutamate ligase / coenzyme F420-1:gamma-L-glutamate ligase: PET44_13120.
  (2R)-O-Phospho-3-sulfolactate <=> (2R)-3-Sulfolactate. (2R)-O-Phospho-3-sulfolactate + H2O <=> (2R)-3-Sulfolactate + Orthophosphate (R05789, EC 3.1.3.71). Catalysed by 2-phosphosulfolactate phosphatase: PET44_02070.
  (2R)-3-Sulfolactate <=> 3-Sulfopyruvate. (2R)-3-Sulfolactate + NAD+ <=> 3-Sulfopyruvate + NADH + H+ (R07136, EC 1.1.1.37). Catalysed by malate dehydrogenase: PET44_19985.
  D-Galactonate <=> 2-Dehydro-3-deoxy-D-galactonate. D-Galactonate <=> 2-Dehydro-3-deoxy-D-galactonate + H2O (R03033, EC 4.2.1.6). Catalysed by galactonate dehydratase: dgoD (PET44_33180).
  3-Oxopropanoate <=> Acetyl-CoA. 3-Oxopropanoate + CoA + NAD+ <=> Acetyl-CoA + CO2 + NADH + H+ (R00705, EC 1.2.1.18, 1.2.1.27). Catalysed by malonate-semialdehyde dehydrogenase (acetylating) / methylmalonate-semialdehyde dehydrogenase: PET44_11855, PET44_27765.
  3-Oxopropanoate <=> Acetyl-CoA. 3-Oxopropanoate + CoA + NADP+ <=> Acetyl-CoA + CO2 + NADPH + H+ (R00706, EC 1.2.1.18). Catalysed by malonate-semialdehyde dehydrogenase (acetylating) / methylmalonate-semialdehyde dehydrogenase: PET44_11855, PET44_27765.
  D-Fructose 6-phosphate <=> D-Fructose 1,6-bisphosphate. ATP + D-Fructose 6-phosphate <=> ADP + D-Fructose 1,6-bisphosphate (R00756, EC 2.7.1.11). Catalysed by 6-phosphofructokinase 2: PET44_31955; ATP-dependent phosphofructokinase / diphosphate-dependent phosphofructokinase: PET44_09475, PET44_22595, PET44_27195.
  Benzaldehyde <=> Benzoate. Benzaldehyde + NAD+ + H2O <=> Benzoate + NADH + H+ (R01419, EC 1.2.1.28). Catalysed by benzaldehyde dehydrogenase (NAD): PET44_28155.
  Nitrite <=> Ammonia. Ammonia + 3 NAD+ + 2 H2O <=> Nitrite + 3 NADH + 3 H+ (R00787, EC 1.7.1.15). Catalysed by nitrite reductase (NADH) large subunit: nirB (PET44_10985); nitrite reductase (NADH) small subunit: nirD (PET44_10990).
  Thiosulfate <=> Tetrathionate. 2 Thiosulfate + Decylubiquinone <=> Tetrathionate + Decylubiquinol (R07177, EC 1.8.5.2). Catalysed by thiosulfate dehydrogenase (quinone) large subunit: PET44_14405, PET44_19845.
  (Z)-But-2-ene-1,2,3-tricarboxylate <=> (2S,3R)-3-Hydroxybutane-1,2,3-tricarboxylate. (2S,3R)-3-Hydroxybutane-1,2,3-tricarboxylate <=> (Z)-But-2-ene-1,2,3-tricarboxylate + H2O (R04425, EC 4.2.1.99). Catalysed by aconitate hydratase A / 2-methylisocitrate dehydratase: acnA.
  Acetaldehyde <=> Acetate. Acetaldehyde + NAD+ + H2O <=> Acetate + NADH + H+ (R00710, EC 1.2.1.3). Catalysed by aldehyde dehydrogenase (NAD+): PET44_07460, PET44_10385, PET44_18110, PET44_20305, PET44_26585.
  Acetate <=> Acetyl-CoA. ATP + Acetate + CoA <=> ADP + Acetyl-CoA + Orthophosphate (R00229, EC 6.2.1.13). Catalysed by acetate---CoA ligase (ADP-forming): PET44_14415.
  Acetaldehyde <=> Acetate. Acetaldehyde + NADP+ + H2O <=> Acetate + NADPH + H+ (R00711, EC 1.2.1.-). Catalysed by aldehyde dehydrogenase: PET44_27500.
  Glycolate <=> Glyoxylate. Glycolate + Oxygen <=> Glyoxylate + Hydrogen peroxide (R00475, EC 1.1.3.15). Catalysed by glycolate dehydrogenase FAD-linked subunit: PET44_12565.
  Glycolate <=> Glyoxylate. Glycolate + Acceptor <=> Glyoxylate + Reduced acceptor (R00476, EC 1.1.99.14). Catalysed by glycolate dehydrogenase FAD-linked subunit: PET44_12565.
  Fumarate + Acetoacetate <=> 4-Fumarylacetoacetate. Acetoacetate + Fumarate <=> 4-Fumarylacetoacetate + H2O (R01364, EC 3.7.1.2). Catalysed by fumarylacetoacetase: fahA (PET44_19075).
  (S)-Malate <=> Glyoxylate. (S)-Malate + CoA <=> Acetyl-CoA + H2O + Glyoxylate (R00472, EC 2.3.3.9). Catalysed by malate synthase: aceB (PET44_25750), aceB (PET44_27745).
  Pyruvate <=> Phosphoenolpyruvate. ATP + Pyruvate <=> ADP + Phosphoenolpyruvate (R00200, EC 2.7.1.40). Catalysed by pyruvate kinase: pyk (PET44_08800), pyk (PET44_22580).
  Enolpyruvoyl-2-diphospho-5'-guanosine + 7,8-Didemethyl-8-hydroxy-5-deazariboflavin <=> Dehydro coenzyme F420-0. Enolpyruvoyl-2-diphospho-5'-guanosine + 7,8-Didemethyl-8-hydroxy-5-deazariboflavin <=> GMP + Dehydro coenzyme F420-0 (R12648, EC 2.7.8.28). Catalysed by LPPG:FO 2-phospho-L-lactate transferase: cofD.
  Dehydro coenzyme F420-0 <=> Coenzyme F420-0. Coenzyme F420-0 + FMN <=> Dehydro coenzyme F420-0 + Reduced FMN (R12720, EC 1.3.8.17). Catalysed by dehydro coenzyme F420 reductase / coenzyme F420-0:L-glutamate ligase / coenzyme F420-1:gamma-L-glutamate ligase: PET44_13120.
  Pyruvate <=> Acetyl-CoA. Pyruvate + CoA + NAD+ <=> Acetyl-CoA + CO2 + NADH + H+ (R00209, EC 1.2.1.104). Catalysed by pyruvate dehydrogenase E1 component: aceE (PET44_09810), aceE (PET44_10690); dihydrolipoyl dehydrogenase: lpdA (PET44_02490), lpdA (PET44_09780); pyruvate dehydrogenase E2 component (dihydrolipoyllysine-residue acetyltransferase): sucB (PET44_09785).
  Pyruvate + Succinate semialdehyde <=> 2,4-Dihydroxyhept-2-enedioate. Succinate semialdehyde + Pyruvate <=> 2,4-Dihydroxyhept-2-enedioate (R01647, EC 4.1.2.52). Catalysed by 4-hydroxy-2-oxoheptanedioate aldolase: PET44_35220.
  Succinate semialdehyde <=> Succinate. Succinate semialdehyde + NAD+ + H2O <=> Succinate + NADH + H+ (R00713, EC 1.2.1.16). Catalysed by succinate-semialdehyde dehydrogenase / glutarate-semialdehyde dehydrogenase: PET44_19805, PET44_27735.
  Succinate semialdehyde <=> Succinate. Succinate semialdehyde + NADP+ + H2O <=> Succinate + NADPH + H+ (R00714, EC 1.2.1.16, 1.2.1.79). Catalysed by succinate-semialdehyde dehydrogenase / glutarate-semialdehyde dehydrogenase: PET44_19805, PET44_27735.
  (S)-3-Hydroxybutanoyl-CoA <=> Acetoacetyl-CoA. (S)-3-Hydroxybutanoyl-CoA + NADP+ <=> Acetoacetyl-CoA + NADPH + H+ (R01976, EC 1.1.1.157). Catalysed by 3-hydroxybutyryl-CoA dehydrogenase: PET44_03080, PET44_06925, PET44_16775, PET44_22360, PET44_26115, PET44_27740.
  Oxaloacetate <=> Phosphoenolpyruvate. GTP + Oxaloacetate <=> GDP + Phosphoenolpyruvate + CO2 (R00431, EC 4.1.1.32). Catalysed by phosphoenolpyruvate carboxykinase (GTP): PET44_20555.
  Oxaloacetate <=> Phosphoenolpyruvate. ITP + Oxaloacetate <=> IDP + Phosphoenolpyruvate + CO2 (R00726, EC 4.1.1.32). Catalysed by phosphoenolpyruvate carboxykinase (GTP): PET44_20555.
  Adipate semialdehyde <=> Adipate. Adipate semialdehyde + NADP+ + H2O <=> Adipate + NADPH + H+ (R05099, EC 1.2.1.4). Catalysed by NADP-dependent aldehyde dehydrogenase: PET44_08340.
  L-Glutamate <=> L-Glutamine. 2 L-Glutamate + NADP+ <=> L-Glutamine + 2-Oxoglutarate + NADPH + H+ (R00114, EC 1.4.1.13). Catalysed by glutamate synthase (NADPH) large chain: gltB; glutamate synthase (NADPH) small chain: PET44_08990, PET44_14020.
  L-Glutamate <=> 2-Oxoglutarate. L-Glutamate + NAD+ + H2O <=> 2-Oxoglutarate + Ammonia + NADH + H+ (R00243, EC 1.4.1.2). Catalysed by glutamate dehydrogenase: PET44_12935.
  2-Oxoglutarate <=> Succinyl-CoA. 2-Oxoglutarate + CoA + NAD+ <=> Succinyl-CoA + CO2 + NADH + H+ (R08549, EC 1.2.1.105). Catalysed by dihydrolipoyl dehydrogenase: lpdA; multifunctional 2-oxoglutarate metabolism enzyme: PET44_21945.
  L-Glutamate <=> 4-Aminobutanoate. L-Glutamate <=> 4-Aminobutanoate + CO2 (R00261, EC 4.1.1.15). Catalysed by glutamate decarboxylase: PET44_29215.
  4-Aminobutanoate <=> Succinate semialdehyde. 4-Aminobutanoate + 2-Oxoglutarate <=> Succinate semialdehyde + L-Glutamate (R01648, EC 2.6.1.19). Catalysed by 4-aminobutyrate aminotransferase: PET44_25975; 4-aminobutyrate aminotransferase / (S)-3-amino-2-methylpropionate transaminase / 5-aminovalerate transaminase: gabT.
  L-Glutamate <=> L-Glutamyl-tRNA(Glu). tRNA(Glu) + L-Glutamate + ATP <=> L-Glutamyl-tRNA(Glu) + Diphosphate + AMP (R05578, EC 6.1.1.17). Catalysed by glutamyl-tRNA synthetase: gltX (PET44_23245).
